Transport, Nuclear in Leishmania major strain Friedlin
Subsystem of eiAC560 (shakyawar/SupplMaterial_PhD), a genome-scale metabolic model of Leishmania major strain Friedlin. It holds 21 reactions.
The model file names no subsystems; reactions are grouped by the subsystem or pathway that their identifiers have in BiGG, VMH, KEGG or MetaCyc, so a group may be only a fragment of its pathway.

1. CMP transport, diffusion, nucleus (CMPtn)
   CMP [cytoplasm] <=> CMP [nucleus]

2. DCTP diffusion in nucleus (DCTPtn)
   dCTP [cytoplasm] <=> dCTP [nucleus]

3. DIDP nuclear transport (DIDPtn)
   dIDP [cytoplasm] <=> dIDP [nucleus]

4. CTP diffusion in nucleus (CTPtn)
   CTP [cytoplasm] <=> CTP [nucleus]

5. DTDP nuclear transport (DTDPtn)
   dTDP [cytoplasm] <=> dTDP [nucleus]

6. DGTP diffusion in nucleus (DGTPtn)
   dGTP [cytoplasm] <=> dGTP [nucleus]

7. DITP nuclear transport (DITPtn)
   dITP [cytoplasm] <=> dITP [nucleus]

8. GTP diffusion in nucleus (GTPtn)
   GTP [cytoplasm] <=> GTP [nucleus]

9. ITP nuclear transport (ITPtn)
   ITP [cytoplasm] <=> ITP [nucleus]

10. TRPDOX nuclear transport (TRPDOXtn)
   Oxidized tryparedoxin [cytoplasm] <=> Oxidized tryparedoxin [nucleus]

11. H2O transport  nuclear (H2Otn)
   H2O [nucleus] <=> H2O [cytoplasm]

12. Glutamate nuclear transport via proton symport (GLUt2n)
   L Glutamate [cytoplasm] + H [cytoplasm] <=> L Glutamate [nucleus] + H [nucleus]

13. TRPDRD nuclear transport (TRPDRDtn)
   Reduced tryparedoxin [cytoplasm] <=> Reduced tryparedoxin [nucleus]

14. IDP nuclear transport (IDPtn)
   IDP [cytoplasm] <=> IDP [nucleus]

15. DADP nuclear transport (DADPtn)
   dADP [cytoplasm] <=> dADP [nucleus]

16. Udp intracellular transport, nucleus (UDPtn)
   UDP [cytoplasm] <=> UDP [nucleus]

17. CDP nuclear transport (CDPtn)
   CDP [cytoplasm] <=> CDP [nucleus]

18. Phosphate nuclear transport via proton symport (PIt2n)
   Phosphate [cytoplasm] + H [cytoplasm] <=> H [nucleus] + Phosphate [nucleus]

19. DTTP diffusion in nucleus (DTTPtn)
   dTTP [cytoplasm] <=> dTTP [nucleus]

20. DUMP nuclear transport (DUMPtn)
   dUMP [cytoplasm] <=> dUMP [nucleus]

21. DATP diffusion in nucleus (DATPtn)
   dATP [cytoplasm] <=> dATP [nucleus]